glycolate and glyoxylate degradation I in an organism or community that the file does not name
Subsystem of IAI1 (AuReMe/MeneVal), a genome-scale metabolic model of an organism or community that the file does not name. It holds 4 reactions and 9 genes.

- D-glycerate + ATP -> H+ + 2-phospho-D-glycerate + ADP in the cytosol. glycerate kinase II, encoded by (ECIAI1_0516) or (ECIAI1_3272).
- an oxidized unknown electron carrier + glycolate -> a reduced unknown two electron carrier + glyoxylate in the cytosol. glycolate oxidase, encoded by (ECIAI1_3119) or (ECIAI1_3120) or (ECIAI1_3121).
- H+ + 2 glyoxylate -> CO2 + tartronate semialdehyde in the cytosol. glyoxylate carboligase, encoded by (ECIAI1_0510) or (ECIAI1_0417).
- D-glycerate + NAD+ <-> H+ + tartronate semialdehyde + NADH in the cytosol. tartronate semialdehyde reductase, encoded by (ECIAI1_0512) or (ECIAI1_3273).

Genes: ECIAI1_0516, ECIAI1_3272, ECIAI1_3119, ECIAI1_3120, ECIAI1_3121, ECIAI1_0510, ECIAI1_0417, ECIAI1_0512, ECIAI1_3273